Propanoate metabolism in Staphylococcus aureus M1044
Subsystem of AGORA2 Staphylococcus aureus M1044, a genome-scale metabolic model of Staphylococcus aureus M1044, version 2.01. It holds 5 reactions and 7 genes.

1. Acetoacetyl Coenzyme A:Acetate Coa-Transferase (AACOAT), EC 6.2.1.16
   Acetoacetate + ATP + CoA → Acetoacetyl-CoA + AMP + Diphosphate  (cytosol)
   Genes: unknown gene and (WUU_RS04695 or WUU_RS10245 or WUU_RS04965)

2. 2-Oxobutanoate formate lyase (OBTFL), EC 2.3.1.54
   2-Oxobutanoate + CoA → Formate + Propanoyl-CoA  (cytosol)
   Genes: WUU_RS04925

3. Phosphate acetyltransferase (PTA2), EC 2.3.1.8
   phosphate + Propanoyl-CoA → CoA + Propanoyl phosphate  (cytosol)
   Genes: WUU_RS10310

4. Propionate kinase (PPAKr), EC 2.7.2.1
   ADP + Propanoyl phosphate ⇌ ATP + Propionate  (cytosol)
   Genes: WUU_RS16060

5. Acetate Coenzyme A Ligase (ADP-Forming) (ACCOAL), EC 6.2.1.13
   ATP + CoA + Propionate → ADP + phosphate + Propanoyl-CoA  (cytosol)
   Genes: WUU_RS16170 and unknown gene